Degradation of aromatic compounds - Lysinibacillus sp. PLM2
KEGG pathway lyp01220
Organism: Lysinibacillus sp. PLM2 (Prokaryotes > Bacteria > Bacilli > Lysinibacillus)
Derived from the reference map by orthology, which does not show that the pathway is active here.
Class: Pathway map

Microorganisms are known to be capable of degrading diverse chemical substances including man-made chemicals in the environment that are mostly aromatic compounds. This diagram illustrates combination patterns of reaction modules for biodegradation of aromatic compounds, consisting of three main types of ring dihydroxylation modules, followed by meta- or ortho-cleavage modules, together with an optional preprocessing module for converting methyl group to carboxyl group on the aromatic ring.

Reactions:
Catechol => 2-Hydroxymuconate semialdehyde. Catechol + Oxygen <=> 2-Hydroxymuconate semialdehyde (R00816, EC 1.13.11.2). Catalysed by catechol 2,3-dioxygenase: catE (MTP04_31220).
2-Hydroxymuconate <=> gamma-Oxalocrotonate (R03966, EC 5.3.2.6). Catalysed by 4-oxalocrotonate tautomerase: MTP04_05850, MTP04_06930, MTP04_28970.
4-Methylcatechol => 2-Hydroxy-5-methyl-cis,cis-muconic semialdehyde. 4-Methylcatechol + Oxygen <=> 2-Hydroxy-5-methyl-cis,cis-muconic semialdehyde (R05295, EC 1.13.11.2). Catalysed by catechol 2,3-dioxygenase: catE.
2-Hydroxy-5-methyl-cis,cis-muconate <=> 2-Oxo-5-methyl-cis-muconate (R05389, EC 5.3.2.6). Catalysed by 4-oxalocrotonate tautomerase: MTP04_05850, MTP04_06930, MTP04_28970.
2,3-Dihydroxytoluene => 2-Hydroxy-6-keto-2,4-heptadienoate. 2,3-Dihydroxytoluene + Oxygen <=> 2-Hydroxy-6-keto-2,4-heptadienoate (R04089, EC 1.13.11.2). Catalysed by catechol 2,3-dioxygenase: catE.
3-Vinylcatechol => 2-Hydroxy-6-oxoocta-2,4,7-trienoate. 3-Vinylcatechol + Oxygen <=> 2-Hydroxy-6-oxoocta-2,4,7-trienoate (R05404, EC 1.13.11.2). Catalysed by catechol 2,3-dioxygenase: catE.
1-Hydroxymethylnaphthalene => 1-Naphthaldehyde. 1-Hydroxymethylnaphthalene + NAD+ <=> 1-Naphthaldehyde + NADH + H+ (R06917, EC 1.1.1.1). Catalysed by S-(hydroxymethyl)glutathione dehydrogenase / alcohol dehydrogenase: adhB (MTP04_19350).
(2-Naphthyl)methanol => 2-Naphthaldehyde. (2-Naphthyl)methanol + NAD+ <=> 2-Naphthaldehyde + NADH + H+ (R06927, EC 1.1.1.1). Catalysed by S-(hydroxymethyl)glutathione dehydrogenase / alcohol dehydrogenase: adhB.
